# Nicotinate and nicotinamide metabolism - Mannheimia haemolytica 89010807N lktA-
KEGG pathway mhay00760
Organism: Mannheimia haemolytica 89010807N lktA- (Prokaryotes > Bacteria > other Gammaproteobacteria > Mannheimia)
Projected from a reference pathway through KEGG orthologs, so not all of it need apply to this organism.
Class: Metabolism > Metabolism of cofactors and vitamins

Reactions:
  Nicotinate D-ribonucleotide <=> Deamino-NAD+. ATP + Nicotinate D-ribonucleotide <=> Diphosphate + Deamino-NAD+ (R03005, EC 2.7.7.1). Catalysed by HTH-type transcriptional regulator, transcriptional repressor of NAD biosynthesis genes: VK67_11620.
  Succinate semialdehyde => Succinate. Succinate semialdehyde + NAD+ + H2O <=> Succinate + NADH + H+ (R00713, EC 1.2.1.16). Catalysed by succinate-semialdehyde dehydrogenase / glutarate-semialdehyde dehydrogenase: gabD (VK67_12930).
  Succinate semialdehyde => Succinate. Succinate semialdehyde + NADP+ + H2O <=> Succinate + NADPH + H+ (R00714, EC 1.2.1.16, 1.2.1.79). Catalysed by succinate-semialdehyde dehydrogenase / glutarate-semialdehyde dehydrogenase: gabD.
  Nicotinate D-ribonucleotide => Nicotinate D-ribonucleoside. Nicotinate D-ribonucleotide + H2O <=> Nicotinate D-ribonucleoside + Orthophosphate (R03346, EC 3.1.3.5). Catalysed by 5'/3'-nucleotidase: surE (VK67_02070); 5'-nucleotidase / UDP-sugar diphosphatase: ushA (VK67_06800).
  Nicotinate D-ribonucleoside <=> Nicotinate. Nicotinate D-ribonucleoside + Orthophosphate <=> Nicotinate + alpha-D-Ribose 1-phosphate + H+ (R02295, EC 2.4.2.1). Catalysed by purine-nucleoside phosphorylase: deoD (VK67_04075).
  Deamino-NAD+ => Nicotinate D-ribonucleotide. Deamino-NAD+ + H2O <=> AMP + Nicotinate D-ribonucleotide (R03004, EC 3.6.1.22, 3.6.1.9). Catalysed by NAD+ diphosphatase: VK67_11320; nucleoside triphosphate diphosphatase: VK67_06910.
  NAD+ => Nicotinamide D-ribonucleotide. NAD+ + H2O <=> AMP + Nicotinamide D-ribonucleotide (R00103, EC 3.6.1.22, 3.6.1.9). Catalysed by NAD+ diphosphatase: VK67_11320; nucleoside triphosphate diphosphatase: VK67_06910.
  Nicotinamide D-ribonucleotide <=> NAD+. ATP + Nicotinamide D-ribonucleotide <=> Diphosphate + NAD+ (R00137, EC 2.7.7.1). Catalysed by HTH-type transcriptional regulator, transcriptional repressor of NAD biosynthesis genes: VK67_11620.
  NAD+ => NADP+. ATP + NAD+ <=> ADP + NADP+ (R00104, EC 2.7.1.23). Catalysed by NAD+ kinase: ppnK (VK67_03195).
  NAD+ <=> NADP+. NADPH + NAD+ + H+ <=> NADP+ + NADH + H+ (R13176, EC 7.1.1.1). Catalysed by proton-translocating NAD(P)+ transhydrogenase subunit alpha: pntA (VK67_08575); proton-translocating NAD(P)+ transhydrogenase subunit beta: pntB (VK67_08570).
  Nicotinamide D-ribonucleotide <=> Nicotinamide. Nicotinamide D-ribonucleotide + Diphosphate <=> Nicotinamide + 5-Phospho-alpha-D-ribose 1-diphosphate (R01271, EC 2.4.2.12). Catalysed by nicotinamide phosphoribosyltransferase: VK67_07120.
  Nicotinamide D-ribonucleotide => Nicotinamide-beta-riboside. Nicotinamide D-ribonucleotide + H2O <=> Nicotinamide-beta-riboside + Orthophosphate (R02323, EC 3.1.3.5). Catalysed by 5'/3'-nucleotidase: surE; 5'-nucleotidase / UDP-sugar diphosphatase: ushA.
  Nicotinamide-beta-riboside <=> Nicotinamide. Nicotinamide-beta-riboside + Orthophosphate <=> Nicotinamide + alpha-D-Ribose 1-phosphate (R02294, EC 2.4.2.1). Catalysed by purine-nucleoside phosphorylase: deoD.
  Nicotinamide-beta-riboside => Nicotinamide D-ribonucleotide. ATP + Nicotinamide-beta-riboside <=> ADP + Nicotinamide D-ribonucleotide (R02324, EC 2.7.1.22). Catalysed by HTH-type transcriptional regulator, transcriptional repressor of NAD biosynthesis genes: VK67_11620.
